Butanoate metabolism in unclassified Eubacteriales
Subsystem of Clostridiales sp. 1_7_47FAA (cgj-tang/MAMBO_MCMC_run), a genome-scale metabolic model of unclassified Eubacteriales. It holds 3 reactions and 7 genes.
The model file names no subsystems; reactions are grouped by the subsystem or pathway that their identifiers have in BiGG, VMH, KEGG or MetaCyc, so a group may be only a fragment of its pathway.

1. Acetyl-CoA:acetoacetyl-CoA transferase, reversible (ACACCTr), EC 2.8.3.8
   Acetoacetyl-CoA + acetate <=> acetoacetate + Acetyl-CoA  (cytosol)
   Genes: 0000000.0.peg.2388 or 0000000.0.peg.2395 or 0000000.0.peg.4420 or 0000000.0.peg.5570

2. Acetyl-CoA:butyrate-CoA transferase, reversible (BUTCTr), EC 2.8.3.8
   acetate + Butanoyl-CoA <=> Acetyl-CoA + butyrate  (cytosol)
   Genes: 0000000.0.peg.2388 or 0000000.0.peg.2395 or 0000000.0.peg.4420 or 0000000.0.peg.5570

3. Butyrate kinase, reversible (BUTKr), EC 2.7.2.7
   ATP + butyrate <=> ADP + Butanoyl phosphate  (cytosol)
   Genes: 0000000.0.peg.1792 or 0000000.0.peg.2485 or 0000000.0.peg.254

Genes: 0000000.0.peg.2388, 0000000.0.peg.2395, 0000000.0.peg.4420, 0000000.0.peg.5570, 0000000.0.peg.1792, 0000000.0.peg.2485, 0000000.0.peg.254